Integrated stress response (ISR) signaling pathway - Flavobacterium psychrophilum v4-33
KEGG pathway fpk04156
Organism: Flavobacterium psychrophilum v4-33 (Prokaryotes > Bacteria > Bacteroidota > Flavobacterium)
Projected from a reference pathway through KEGG orthologs, so not all of it need apply to this organism.
Class: Cellular Processes > Cell growth and death

Genes
IA06_07220: molecular chaperone Hsp90 [K04079]
IA06_01090: tRNA-Met [K14230]
IA06_09560: tRNA-Met [K14230]
IA06_09565: tRNA-Met [K14230]
IA06_09790: tRNA-Met [K14230]
IA06_03990: molecular chaperone DnaK [K04043]
groEL (IA06_09695): molecular chaperone GroEL [K04077; EC 5.6.1.7]
